Pathway: Biosynthesis of nucleotide sugars - Enterobacter quasiroggenkampii
KEGG pathway equ01250
Organism: Enterobacter quasiroggenkampii (Prokaryotes > Bacteria > Enterobacteria > Enterobacter)
Derived from the reference map by orthology, which does not show that the pathway is active here.
Class: Pathway map

[UDP-MurNAc biosynthesis, Fru-6P => UDP-MurNAc (module M00995, complete in this genome)]
Step 1: D-Fructose 6-phosphate => D-Glucosamine 6-phosphate. L-Glutamine + D-Fructose 6-phosphate <=> L-Glutamate + D-Glucosamine 6-phosphate (R00768, EC 2.6.1.16). Catalysed by glutamine---fructose-6-phosphate transaminase (isomerizing): glmS (OM418_22200).
Step 2: D-Glucosamine 6-phosphate => alpha-D-Glucosamine 1-phosphate. alpha-D-Glucosamine 1-phosphate <=> D-Glucosamine 6-phosphate (R02060, EC 5.4.2.10). Catalysed by phosphoglucosamine mutase: glmM (OM418_19640).
Step 3: alpha-D-Glucosamine 1-phosphate => N-Acetyl-alpha-D-glucosamine 1-phosphate. Acetyl-CoA + alpha-D-Glucosamine 1-phosphate <=> CoA + N-Acetyl-alpha-D-glucosamine 1-phosphate (R05332, EC 2.3.1.157). Catalysed by bifunctional UDP-N-acetylglucosamine pyrophosphorylase / glucosamine-1-phosphate N-acetyltransferase: glmU (OM418_22195).
Step 4: N-Acetyl-alpha-D-glucosamine 1-phosphate => UDP-N-acetyl-alpha-D-glucosamine. UTP + N-Acetyl-alpha-D-glucosamine 1-phosphate <=> Diphosphate + UDP-N-acetyl-alpha-D-glucosamine (R00416, EC 2.7.7.23). Catalysed by bifunctional UDP-N-acetylglucosamine pyrophosphorylase / glucosamine-1-phosphate N-acetyltransferase: glmU.
Step 5: UDP-N-acetyl-alpha-D-glucosamine => UDP-N-acetyl-3-(1-carboxyvinyl)-D-glucosamine. Phosphoenolpyruvate + UDP-N-acetyl-alpha-D-glucosamine <=> UDP-N-acetyl-3-(1-carboxyvinyl)-D-glucosamine + Orthophosphate (R00660, EC 2.5.1.7). Catalysed by UDP-N-acetylglucosamine 1-carboxyvinyltransferase: murA (OM418_19715).
Step 6: UDP-N-acetyl-3-(1-carboxyvinyl)-D-glucosamine => UDP-N-acetylmuramate. UDP-N-acetylmuramate + NAD+ <=> UDP-N-acetyl-3-(1-carboxyvinyl)-D-glucosamine + NADH + H+ (R03191, EC 1.3.1.98). Catalysed by UDP-N-acetylmuramate dehydrogenase: murB (OM418_21140). Alternatively: UDP-N-acetylmuramate + NADP+ <=> UDP-N-acetyl-3-(1-carboxyvinyl)-D-glucosamine + NADPH + H+ (R03192, EC 1.3.1.98). Catalysed by UDP-N-acetylmuramate dehydrogenase: murB.

[ADP-LDmanHep biosynthesis, sedoheptulose-7P => ADP-LDmanHep (module M00064, complete in this genome)]
Step 1: Sedoheptulose 7-phosphate <=> D-glycero-beta-D-manno-Heptose 7-phosphate (R05645, EC 5.3.1.28). Catalysed by D-sedoheptulose 7-phosphate isomerase: lpcA (OM418_04235).
Step 2: D-glycero-beta-D-manno-Heptose 7-phosphate => D-glycero-beta-D-manno-Heptose 1,7-bisphosphate. ATP + D-glycero-beta-D-manno-Heptose 7-phosphate <=> ADP + D-glycero-beta-D-manno-Heptose 1,7-bisphosphate (R05646, EC 2.7.1.167). Catalysed by D-beta-D-heptose 7-phosphate kinase / D-beta-D-heptose 1-phosphate adenosyltransferase: hldE (OM418_18880).
Step 3: D-glycero-beta-D-manno-Heptose 1,7-bisphosphate => D-glycero-beta-D-manno-Heptose 1-phosphate. D-glycero-beta-D-manno-Heptose 1,7-bisphosphate + H2O <=> D-glycero-beta-D-manno-Heptose 1-phosphate + Orthophosphate (R05647, EC 3.1.3.82). Catalysed by D-glycero-D-manno-heptose 1,7-bisphosphate phosphatase: gmhB (OM418_04100).
Step 4: D-glycero-beta-D-manno-Heptose 1-phosphate => ADP-D-glycero-beta-D-manno-heptose. ATP + D-glycero-beta-D-manno-Heptose 1-phosphate <=> Diphosphate + ADP-D-glycero-beta-D-manno-heptose (R05644, EC 2.7.7.70). Catalysed by D-beta-D-heptose 7-phosphate kinase / D-beta-D-heptose 1-phosphate adenosyltransferase: hldE.
Step 5: ADP-D-glycero-beta-D-manno-heptose <=> ADP-L-glycero-beta-D-manno-heptose (R05176, EC 5.1.3.20). Catalysed by ADP-L-glycero-D-manno-heptose 6-epimerase: rfaD (OM418_00535).

[CMP-KDO biosynthesis, ribulose-5P => CMP-KDO (module M00063, complete in this genome)]
Step 1: D-Ribulose 5-phosphate => D-Arabinose 5-phosphate. D-Arabinose 5-phosphate <=> D-Ribulose 5-phosphate (R01530, EC 5.3.1.13). Catalysed by arabinose-5-phosphate isomerase: kdsD (OM418_19755).
Step 2: D-Arabinose 5-phosphate => 3-Deoxy-D-manno-octulosonate 8-phosphate. 3-Deoxy-D-manno-octulosonate 8-phosphate + Orthophosphate <=> Phosphoenolpyruvate + D-Arabinose 5-phosphate + H2O (R03254, EC 2.5.1.55). Catalysed by 2-dehydro-3-deoxyphosphooctonate aldolase (KDO 8-P synthase): kdsA (OM418_12690).
Step 3: 3-Deoxy-D-manno-octulosonate 8-phosphate => 3-Deoxy-D-manno-octulosonate. 3-Deoxy-D-manno-octulosonate 8-phosphate + H2O <=> 3-Deoxy-D-manno-octulosonate + Orthophosphate (R03350, EC 3.1.3.45). Catalysed by 3-deoxy-D-manno-octulosonate 8-phosphate phosphatase (KDO 8-P phosphatase): kdsC (OM418_19760).
Step 4: 3-Deoxy-D-manno-octulosonate => CMP-3-deoxy-D-manno-octulosonate. CTP + 3-Deoxy-D-manno-octulosonate <=> Diphosphate + CMP-3-deoxy-D-manno-octulosonate (R03351, EC 2.7.7.38). Catalysed by 3-deoxy-manno-octulosonate cytidylyltransferase (CMP-KDO synthetase): kdsB (OM418_07305).

[Und-P-alpha-L-Ara4N biosynthesis, UDP-Glc => UDP-L-Ara4FN => Und-P-alpha-L-Ara4N (module M00761, complete in this genome)]
Step 1: UDP-glucose => UDP-glucuronate. UDP-glucose + H2O + 2 NAD+ <=> UDP-glucuronate + 2 NADH + 2 H+ (R00286, EC 1.1.1.22). Catalysed by UDPglucose 6-dehydrogenase: ugd (OM418_14230).
Step 2: UDP-glucuronate => UDP-L-Ara4O. UDP-glucuronate + NAD+ <=> UDP-L-Ara4O + CO2 + NADH + H+ (R07658, EC 1.1.1.305). Catalysed by UDP-4-amino-4-deoxy-L-arabinose formyltransferase / UDP-glucuronic acid dehydrogenase (UDP-4-keto-hexauronic acid decarboxylating): arnA (OM418_20885).
Step 3: UDP-L-Ara4O => UDP-L-Ara4N. UDP-L-Ara4O + L-Glutamate <=> UDP-L-Ara4N + 2-Oxoglutarate (R07659, EC 2.6.1.87). Catalysed by UDP-4-amino-4-deoxy-L-arabinose-oxoglutarate aminotransferase: arnB (OM418_20895).
Step 4: UDP-L-Ara4N => UDP-L-Ara4FN. 10-Formyltetrahydrofolate + UDP-L-Ara4N <=> Tetrahydrofolate + UDP-L-Ara4FN (R07660, EC 2.1.2.13). Catalysed by UDP-4-amino-4-deoxy-L-arabinose formyltransferase / UDP-glucuronic acid dehydrogenase (UDP-4-keto-hexauronic acid decarboxylating): arnA.
Step 5: UDP-L-Ara4FN => Undecaprenyl phosphate alpha-L-Ara4FN. UDP-L-Ara4FN + di-trans,poly-cis-Undecaprenyl phosphate <=> Undecaprenyl phosphate alpha-L-Ara4FN + UDP (R07661, EC 2.4.2.53). Catalysed by undecaprenyl-phosphate 4-deoxy-4-formamido-L-arabinose transferase: arnC (OM418_20890).
Step 6: Undecaprenyl phosphate alpha-L-Ara4FN => Undecaprenyl phosphate alpha-L-Ara4N. Undecaprenyl phosphate alpha-L-Ara4FN + H2O <=> Undecaprenyl phosphate alpha-L-Ara4N + Formate (R07662, EC 3.5.1.-). Catalysed by undecaprenyl phosphate-alpha-L-ara4FN deformylase: arnD (OM418_20880).

[dTDP-L-Rha biosynthesis, Glc-1P => dTDP-L-Rha (module M00793, complete in this genome)]
Step 1: D-Glucose 1-phosphate => dTDP-glucose. dTTP + D-Glucose 1-phosphate <=> Diphosphate + dTDP-glucose (R02328, EC 2.7.7.24). Catalysed by glucose-1-phosphate thymidylyltransferase: rfbA (OM418_14285).
Step 2: dTDP-glucose => dTDP-4-oxo-6-deoxy-D-glucose. dTDP-glucose <=> dTDP-4-oxo-6-deoxy-D-glucose + H2O (R06513, EC 4.2.1.46). Catalysed by dTDP-glucose 4,6-dehydratase: rfbB (OM418_14290).
Step 3: dTDP-4-oxo-6-deoxy-D-glucose <=> dTDP-4-dehydro-beta-L-rhamnose (R06514, EC 5.1.3.13). Catalysed by dTDP-4-dehydrorhamnose 3,5-epimerase: rfbC (OM418_14275).
Step 4: dTDP-4-dehydro-beta-L-rhamnose => dTDP-L-rhamnose. dTDP-L-rhamnose + NADP+ <=> dTDP-4-dehydro-beta-L-rhamnose + NADPH + H+ (R02777, EC 1.1.1.133). Catalysed by dTDP-4-dehydrorhamnose reductase: rfbD (OM418_14280).

[dTDP-D-Fuc4NAc biosynthesis, Glc-1P => dTDP-D-Fuc4NAc (module M01025, complete in this genome)]
Step 1: D-Glucose 1-phosphate => dTDP-glucose. Reaction R02328 (rfbA), as in step 1 of module M00793.
Step 2: dTDP-glucose => dTDP-4-oxo-6-deoxy-D-glucose. Reaction R06513 (rfbB), as in step 2 of module M00793.
Step 3: dTDP-4-oxo-6-deoxy-D-glucose => dTDP-4-amino-4,6-dideoxy-D-galactose. dTDP-4-amino-4,6-dideoxy-D-galactose + 2-Oxoglutarate <=> dTDP-4-oxo-6-deoxy-D-glucose + L-Glutamate (R04438, EC 2.6.1.59). Catalysed by dTDP-4-amino-4,6-dideoxygalactose transaminase: rffA (OM418_21445).
Step 4: dTDP-4-amino-4,6-dideoxy-D-galactose => dTDP-4-acetamido-4,6-dideoxy-alpha-D-galactose. Acetyl-CoA + dTDP-4-amino-4,6-dideoxy-D-galactose <=> CoA + dTDP-4-acetamido-4,6-dideoxy-alpha-D-galactose (R10142, EC 2.3.1.210). Catalysed by dTDP-4-amino-4,6-dideoxy-D-galactose acyltransferase: rffC (OM418_21450).

[UDP-Glc biosynthesis, Glc => UDP-Glc (module M00549, complete in this genome)]
Step 1: alpha-D-Glucose => alpha-D-Glucose 6-phosphate. ATP + alpha-D-Glucose <=> ADP + alpha-D-Glucose 6-phosphate (R01786, EC 2.7.1.2). Catalysed by glucokinase: glk (OM418_15795).
Step 2: alpha-D-Glucose 6-phosphate => D-Glucose 1-phosphate. D-Glucose 1-phosphate <=> alpha-D-Glucose 6-phosphate (R00959, EC 5.4.2.2). Catalysed by phosphoglucomutase: pgm (OM418_06050).
Step 3: D-Glucose 1-phosphate => UDP-glucose. UTP + D-Glucose 1-phosphate <=> Diphosphate + UDP-glucose (R00289, EC 2.7.7.9). Catalysed by UTP--glucose-1-phosphate uridylyltransferase: galU (OM418_12545), galF (OM418_14295).

[GDP-Man biosynthesis, Fru-6P => GDP-Man (module M01000, complete in this genome)]
Step 1: D-Fructose 6-phosphate <=> D-Mannose 6-phosphate. D-Mannose 6-phosphate <=> D-Fructose 6-phosphate (R00772, EC 5.3.1.8). Catalysed by mannose-6-phosphate isomerase: manA (OM418_09505).
Step 2: D-Mannose 6-phosphate <=> D-Mannose 1-phosphate (R01818, EC 5.4.2.8). Catalysed by phosphomannomutase: cpsG (OM418_14325).
Step 3: D-Mannose 1-phosphate => GDP-mannose. GTP + D-Mannose 1-phosphate <=> Diphosphate + GDP-mannose (R00885, EC 2.7.7.13). Catalysed by mannose-1-phosphate guanylyltransferase: cpsB (OM418_14330).

[UDP-Gal biosynthesis, Gal => UDP-Gal (module M00554, complete in this genome)]
Step 1: alpha-D-Galactose => alpha-D-Galactose 1-phosphate. ATP + alpha-D-Galactose <=> ADP + alpha-D-Galactose 1-phosphate (R01092, EC 2.7.1.6). Catalysed by galactokinase: galK (OM418_06310).
Step 2: alpha-D-Galactose 1-phosphate => UDP-alpha-D-galactose. UDP-glucose + alpha-D-Galactose 1-phosphate <=> D-Glucose 1-phosphate + UDP-alpha-D-galactose (R00955, EC 2.7.7.12). Catalysed by UDPglucose--hexose-1-phosphate uridylyltransferase: galT (OM418_06315).

[GDP-L-Fuc biosynthesis, GDP-Man => GDP-L-Fuc (module M01016, complete in this genome)]
Step 1: GDP-mannose => GDP-4-dehydro-6-deoxy-D-mannose. GDP-mannose <=> GDP-4-dehydro-6-deoxy-D-mannose + H2O (R00888, EC 4.2.1.47). Catalysed by GDPmannose 4,6-dehydratase: gmd (OM418_14350).
Step 2: GDP-4-dehydro-6-deoxy-D-mannose => GDP-L-fucose. GDP-L-fucose + NADP+ <=> GDP-4-dehydro-6-deoxy-D-mannose + NADPH + H+ (R05692, EC 1.1.1.271). Catalysed by GDP-L-fucose synthase: OM418_14345.

[UDP-ManNAcA biosynthesis, UDP-GlcNAc => UDP-ManNAcA (module M01014, complete in this genome)]
Step 1: UDP-N-acetyl-alpha-D-glucosamine <=> UDP-N-acetyl-D-mannosamine (R00420, EC 5.1.3.14). Catalysed by UDP-N-acetylglucosamine 2-epimerase (non-hydrolysing): wecB (OM418_14245), wecB (OM418_21460).
Step 2: UDP-N-acetyl-D-mannosamine => UDP-N-acetyl-D-mannosaminouronate. UDP-N-acetyl-D-mannosamine + 2 NAD+ + H2O <=> UDP-N-acetyl-D-mannosaminouronate + 2 NADH + 2 H+ (R03317, EC 1.1.1.336). Catalysed by UDP-N-acetyl-D-mannosaminuronic acid dehydrogenase: wecC (OM418_21455).

[GDP-DDmanHep biosynthesis, sedoheptulose-7P => GDP-DDmanHep (module M01028, partly present)]
Step 1: Sedoheptulose 7-phosphate <=> D-glycero-alpha-D-manno-Heptose 7-phosphate (R09769, EC 5.3.1.28). Catalysed by D-sedoheptulose 7-phosphate isomerase: lpcA.
Step 2: D-glycero-alpha-D-manno-Heptose 7-phosphate => D-glycero-alpha-D-manno-Heptose 1,7-bisphosphate. Reaction R09770. No gene is listed for this step.
Step 3: D-glycero-alpha-D-manno-Heptose 1,7-bisphosphate => D-glycero-alpha-D-manno-Heptose 1-phosphate. D-glycero-alpha-D-manno-Heptose 1,7-bisphosphate + H2O <=> D-glycero-alpha-D-manno-Heptose 1-phosphate + Orthophosphate (R09771, EC 3.1.3.83). Catalysed by D-glycero-D-manno-heptose 1,7-bisphosphate phosphatase: gmhB.
Step 4: D-glycero-alpha-D-manno-Heptose 1-phosphate => GDP-D-glycero-alpha-D-manno-heptose. Reaction R09772. No gene is listed for this step.

[Further reactions]
1,6-Anhydro-N-acetyl-beta-muramate => N-Acetylmuramic acid 6-phosphate. ATP + 1,6-Anhydro-N-acetyl-beta-muramate + H2O <=> ADP + N-Acetylmuramic acid 6-phosphate (R12755, EC 2.7.1.170). Catalysed by anhydro-N-acetylmuramic acid kinase: anmK (OM418_09390).
UDP-glucuronate <=> UDP-D-galacturonate (R01385, EC 5.1.3.6). Catalysed by UDP-glucuronate 4-epimerase: OM418_14225.
UDP-glucose <=> UDP-alpha-D-galactose (R00291, EC 5.1.3.2). Catalysed by UDP-glucose 4-epimerase: galE (OM418_06320).
D-Glucose 1-phosphate => ADP-glucose. ATP + D-Glucose 1-phosphate <=> Diphosphate + ADP-glucose (R00948, EC 2.7.7.27). Catalysed by glucose-1-phosphate adenylyltransferase: glgC (OM418_20805).
alpha-D-Glucose 6-phosphate <=> D-Fructose 6-phosphate (R13199, EC 5.3.1.9). Catalysed by glucose-6-phosphate isomerase: pgi (OM418_01220).
D-Fructose => D-Fructose 6-phosphate. ATP + D-Fructose <=> ADP + D-Fructose 6-phosphate (R00760, EC 2.7.1.4). Catalysed by fructokinase: mak (OM418_04570), OM418_11395.

[Modules complete in this genome]
CMP-KDO biosynthesis, ribulose-5P => CMP-KDO (M00063)
ADP-LDmanHep biosynthesis, sedoheptulose-7P => ADP-LDmanHep (M00064)
UDP-Glc biosynthesis, Glc => UDP-Glc (M00549)
Und-P-alpha-L-Ara4N biosynthesis, UDP-Glc => UDP-L-Ara4FN => Und-P-alpha-L-Ara4N (M00761)
UDP-Gal biosynthesis, Gal => UDP-Gal (M00554)
dTDP-L-Rha biosynthesis, Glc-1P => dTDP-L-Rha (M00793)
UDP-GlcNAc biosynthesis, prokaryotes, Fru-6P => UDP-GlcNAc (M00909)
UDP-MurNAc biosynthesis, Fru-6P => UDP-MurNAc (M00995)
GDP-L-Fuc biosynthesis, GDP-Man => GDP-L-Fuc (M01016)
UDP-GlcA/GalA biosynthesis, UDP-Glc => UDP-GlcA => UDP-GalA (M00999)
UDP-ManNAcA biosynthesis, UDP-GlcNAc => UDP-ManNAcA (M01014)
dTDP-D-Fuc4NAc biosynthesis, Glc-1P => dTDP-D-Fuc4NAc (M01025)
GDP-Man biosynthesis, Fru-6P => GDP-Man (M01000)
